A KEGG organism pathway
Organism: Achromobacter sp. AONIH1 (Prokaryotes > Bacteria > Betaproteobacteria > Achromobacter)
Genes are placed on KEGG's reference pathway by orthology. The organism may not use every step.

[Reactions]
epsilon-Caprolactone => 6-Hydroxyhexanoic acid. epsilon-Caprolactone + H2O <=> 6-Hydroxyhexanoic acid (R03751, EC 3.1.1.17). Catalysed by gluconolactonase: C2U31_12180.
Adipyl-CoA => 5-Carboxy-2-pentenoyl-CoA. Adipyl-CoA + FAD <=> 5-Carboxy-2-pentenoyl-CoA + FADH2 (R06943, EC 1.3.99.-). Catalysed by acyl-CoA dehydrogenase: C2U31_07005.
5-Carboxy-2-pentenoyl-CoA => (3S)-3-Hydroxyadipyl-CoA. 5-Carboxy-2-pentenoyl-CoA + H2O <=> (3S)-3-Hydroxyadipyl-CoA (R06942, EC 4.2.1.17). Catalysed by enoyl-CoA hydratase: C2U31_06815; 3-hydroxyacyl-CoA dehydrogenase / enoyl-CoA hydratase / 3-hydroxybutyryl-CoA epimerase: C2U31_26160.
(3S)-3-Hydroxyadipyl-CoA => 3-Oxoadipyl-CoA. (3S)-3-Hydroxyadipyl-CoA + NAD+ <=> 3-Oxoadipyl-CoA + NADH + H+ (R06941, EC 1.1.1.35). Catalysed by 3-hydroxyacyl-CoA dehydrogenase / enoyl-CoA hydratase / 3-hydroxybutyryl-CoA epimerase: C2U31_26160.
Cyclohexyl isocyanide => N-Cyclohexylformamide. N-Cyclohexylformamide <=> Cyclohexyl isocyanide + H2O (R05771, EC 4.2.1.103). Catalysed by cyclohexyl-isocyanide hydratase: C2U31_23205, C2U31_02555.

This pathway is Caprolactam degradation - Achromobacter sp. AONIH1.
KEGG pathway achr00930
Class: Metabolism > Xenobiotics biodegradation and metabolism
